filtered-Reactions.tbl (DriesClose/Validation-PaRMMoSaHN): peptidoglycan recycling I
Organism: an organism or community that the file does not name
9 reactions and 6 genes.

1. UTP:N-acetyl-alpha-D-glucosamine-1-phosphate uridylyltransferase, EC 2.7.7.23
   UTP + N-Acetyl-D-glucosamine1-phosphate <-> PPi + UDP-N-acetylglucosamine  (cytosol)

2. Phosphoenolpyruvate:UDP-N-acetyl-D-glucosamine 1-carboxyvinyl-transferase, EC 2.5.1.7
   Phosphoenolpyruvate + UDP-N-acetylglucosamine -> Phosphate + UDP-N-acetylglucosamine enolpyruvate  (cytosol)
   Genes: HFBJIN_02390 or HFBJIN_26170

3. UDP-N-acetylmuramate:NADP+ oxidoreductase, EC 1.3.1.98, 1.1.1.158
   H+ + NADH + UDP-N-acetylglucosamine enolpyruvate -> NAD + UDP-MurNAc  (cytosol)
   Genes: HFBJIN_24705

4. UDP-N-acetylmuramate:NADP+ oxidoreductase, EC 1.3.1.98, 1.1.1.158
   H+ + NADPH + UDP-N-acetylglucosamine enolpyruvate -> NADP + UDP-MurNAc  (cytosol)
   Genes: HFBJIN_24705

5. D-Glucosamine 1-phosphate 1,6-phosphomutase, EC 5.4.2.10
   D-Glucosamine1-phosphate <-> D-Glucosamine phosphate  (cytosol)
   Genes: HFBJIN_01245

6. N-Acetyl-D-galactosamine 6-phosphate amidohydrolase, EC 3.5.1.25, 3.5.1.80
   H2O + N-Acetyl-D-galactosamine 6-phosphate <-> Acetate + D-Galactosamine 6-phosphate  (cytosol)
   Genes: HFBJIN_23200

7. N-acetylmuramate 6-phosphate hydro-lyase (N-acetyl-D-glucosamine 6-phosphate forming), EC 4.2.1.126
   H2O + MurNAc 6-phosphate -> H+ + D-Lactate + N-Acetyl-D-glucosamine 6-phosphate  (cytosol)
   Genes: HFBJIN_09905

8. N-Acetyl-D-glucosamine-6-phosphate amidohydrolase, EC 3.5.1.25, 3.5.1.80
   H2O + N-Acetyl-D-glucosamine 6-phosphate -> Acetate + D-Glucosamine phosphate  (cytosol)
   Genes: HFBJIN_23200

9. N-acetylmuramate 6-phosphate hydro-lyase (N-acetyl-D-glucosamine 6-phosphate forming), EC 4.2.1.126
   H2O + 2-acetamido-3-O-[(1R)-1-carboxylatoethyl]-2-deoxy-6-O-phosphonato-beta-D-glucopyranose -> D-Lactate + N-Acetyl-D-glucosamine 6-phosphate  (cytosol)
   Genes: HFBJIN_09905